One subsystem of 860.19 (emmamglass/PATHGENN), a genome-scale metabolic model of Fusobacterium periodonticum: 12 reactions and 13 genes.
The model file names no subsystems; reactions are grouped by the subsystem or pathway that their identifiers have in BiGG, VMH, KEGG or MetaCyc, so a group may be only a fragment of its pathway.
The model names genes by KEGG entries, such as apv:Apar_0977. These are probably homologs, not this organism's own genes.

reaction | equation | compartment | EC | gene rule | PMID
N-Ribosylnicotinamide:orthophosphate ribosyltransferase | N-Ribosylnicotinamide + Phosphate <-> Nicotinamide + H+ + Ribose 1-phosphate | cytosol | 2.4.2.1 | apv:Apar_0977 or fpei:C4N17_08260 | -
Nicotinate D-ribonucleoside:orthophosphate ribosyltransferase | Nicotinate D-ribonucleoside + Phosphate <-> Niacin + H+ + Ribose 1-phosphate | cytosol | 2.4.2.1 | apv:Apar_0977 or fpei:C4N17_08260 | -
Nicotinate Phosphoribosyltransferase | PPi + Nicotinate ribonucleotide <-> PRPP + Niacin | cytosol | 2.4.2.11 | fpei:C4N17_00880 or aaxa:NCTC10138_01451 | -
ATP:N-ribosylnicotinamide 5'-phosphotransferase | ATP + N-Ribosylnicotinamide <-> ADP + H+ + Nicotinamide ribonucleotide | cytosol | 2.7.1.22 | smf:Smon_0517 | -
Atp:Nicotinamide-Nucleotide Adenylyltransferase, Nucleus | Nicotinamide ribonucleotide + ATP <-> NAD + PPi | cytosol | 2.7.7.1, 2.7.7.18 | clt:CM240_1495 or fpei:C4N17_06715 or smf:Smon_0517 | -
Nicotinamide-D-ribonucleotide amidohydrolase | H2O + Nicotinamide ribonucleotide <-> NH3 + Nicotinate ribonucleotide | cytosol | 3.5.1.42 | fpei:C4N17_02205 | -
Atp:Nicotinamide-Nucleotide Adenylyltransferase, Nucleus | Nicotinate ribonucleotide + ATP -> Deamido-NAD + PPi | cytosol | 2.7.7.1, 2.7.7.18 | clt:CM240_1495 or fpei:C4N17_06715 or smf:Smon_0517 | -
Nad(+) Synthetase | ATP + NH3 + Deamido-NAD -> NAD + PPi + AMP + 2 H+ | cytosol | 6.3.1.5, 6.3.5.1 | fpei:C4N17_04825 | -
Atp:Beta-D-Ribosylnicotinate 5-Phosphotransferase | ADP + H+ + Nicotinate ribonucleotide <-> ATP + Nicotinate D-ribonucleoside | cytosol | 2.7.1.173, 2.7.1.22 | - | -
Rxnbwi-19.X | ATP + NAD <-> NADP + ADP + H+ | cytosol | 2.7.1.23 | fpei:C4N17_04125 or actn:L083_6440 | -
L-Aspartate Oxidase | O2 + L-Aspartate -> H2O2 + Iminoaspartate | cytosol | 1.4.3.16 | fpei:C4N17_10895 | -
Quinolinate Synthase | Iminoaspartate + Glycerone-phosphate -> 2 H2O + Phosphate + H+ + Quinolinate | cytosol | 2.5.1.72 | fpei:C4N17_10900 | -

Subsystem: Nicotinate and nicotinamide metabolism